Pathway: RNA polymerase - Shewanella sp. LZH-2
KEGG pathway shel03020
Organism: Shewanella sp. LZH-2 (Prokaryotes > Bacteria > other Gammaproteobacteria > Shewanella)
The steps and any description are KEGG's general ones. This genome's genes are matched to them by orthology.
Only part of this genome's gene assignments is listed here.
Class: Genetic Information Processing > Transcription

[Genes]
rpoA (JM642_01130): DNA-directed RNA polymerase subunit alpha [K03040; EC 2.7.7.6]
rpoB (JM642_00970): DNA-directed RNA polymerase subunit beta [K03043; EC 2.7.7.6]
rpoC (JM642_00975): DNA-directed RNA polymerase subunit beta' [K03046; EC 2.7.7.6]
rpoZ (JM642_18710): DNA-directed RNA polymerase subunit omega [K03060; EC 2.7.7.6]
